A KEGG organism pathway
Organism: Leishmania orientalis (Eukaryotes > Protists > Euglenozoa > Kinetoplasts) (part 1 of 5)
Genes are placed on KEGG's reference pathway by orthology. The organism may not use every step.

[Reaction sequence 1]
(1) Palmitoyl-CoA <=> trans-Hexadec-2-enoyl-CoA. Palmitoyl-CoA + FAD <=> trans-Hexadec-2-enoyl-CoA + FADH2 (R01279, EC 1.3.8.7). Catalysed by acyl-CoA dehydrogenase: LSCM4_07795 (92363606).
(2) trans-Hexadec-2-enoyl-CoA <=> (S)-3-Hydroxyhexadecanoyl-CoA. (S)-3-Hydroxyhexadecanoyl-CoA <=> trans-Hexadec-2-enoyl-CoA + H2O (R04738, EC 4.2.1.17). Catalysed by enoyl-CoA hydratase: LSCM4_03676 (92359606).
(3) (S)-3-Hydroxyhexadecanoyl-CoA <=> 3-Oxopalmitoyl-CoA. (S)-3-Hydroxyhexadecanoyl-CoA + NAD+ <=> 3-Oxopalmitoyl-CoA + NADH + H+ (R04737, EC 1.1.1.35). Catalysed by 3-hydroxyacyl-CoA dehydrogenase: LSCM4_00115 (92356139).
(4) 3-Oxopalmitoyl-CoA <=> Tetradecanoyl-CoA + Acetyl-CoA. Tetradecanoyl-CoA + Acetyl-CoA <=> CoA + 3-Oxopalmitoyl-CoA (R03991, EC 2.3.1.16). Catalysed by acetyl-CoA acyltransferase: LSCM4_03255 (92359202), LSCM4_03256 (92359203), LSCM4_03257 (92359204), LSCM4_03258 (92359205), LSCM4_03259 (92359206), LSCM4_03260 (92359207), LSCM4_03261 (92359208), LSCM4_03262 (92359209), LSCM4_03263 (92359210), LSCM4_03264 (92359211), LSCM4_03265 (92359212), LSCM4_04697 (92360612).
(5) Tetradecanoyl-CoA <=> trans-Tetradec-2-enoyl-CoA. Tetradecanoyl-CoA + FAD <=> trans-Tetradec-2-enoyl-CoA + FADH2 (R03990, EC 1.3.8.7). Catalysed by acyl-CoA dehydrogenase: LSCM4_07795.
(6) trans-Tetradec-2-enoyl-CoA <=> (S)-3-Hydroxytetradecanoyl-CoA. (S)-3-Hydroxytetradecanoyl-CoA <=> trans-Tetradec-2-enoyl-CoA + H2O (R04740, EC 4.2.1.17). Catalysed by enoyl-CoA hydratase: LSCM4_03676.
(7) (S)-3-Hydroxytetradecanoyl-CoA <=> 3-Oxotetradecanoyl-CoA. (S)-3-Hydroxytetradecanoyl-CoA + NAD+ <=> 3-Oxotetradecanoyl-CoA + NADH (R04739, EC 1.1.1.35). Catalysed by 3-hydroxyacyl-CoA dehydrogenase: LSCM4_00115.
(8) 3-Oxotetradecanoyl-CoA <=> Lauroyl-CoA + Acetyl-CoA. Lauroyl-CoA + Acetyl-CoA <=> CoA + 3-Oxotetradecanoyl-CoA (R03858, EC 2.3.1.16). Catalysed by acetyl-CoA acyltransferase: LSCM4_03255, LSCM4_03256, LSCM4_03257, LSCM4_03258, LSCM4_03259, LSCM4_03260, LSCM4_03261, LSCM4_03262, LSCM4_03263, LSCM4_03264, LSCM4_03265, LSCM4_04697.
(9) Lauroyl-CoA <=> 2-trans-Dodecenoyl-CoA. Lauroyl-CoA + FAD <=> 2-trans-Dodecenoyl-CoA + FADH2 (R03857, EC 1.3.8.7). Catalysed by acyl-CoA dehydrogenase: LSCM4_07795.
(10) 2-trans-Dodecenoyl-CoA <=> (S)-3-Hydroxydodecanoyl-CoA. (S)-3-Hydroxydodecanoyl-CoA <=> 2-trans-Dodecenoyl-CoA + H2O (R04170, EC 4.2.1.17). Catalysed by enoyl-CoA hydratase: LSCM4_03676.
(11) (S)-3-Hydroxydodecanoyl-CoA <=> 3-Oxododecanoyl-CoA. (S)-3-Hydroxydodecanoyl-CoA + NAD+ <=> 3-Oxododecanoyl-CoA + NADH + H+ (R04741, EC 1.1.1.35). Catalysed by 3-hydroxyacyl-CoA dehydrogenase: LSCM4_00115.
(12) 3-Oxododecanoyl-CoA <=> Decanoyl-CoA + Acetyl-CoA. Decanoyl-CoA + Acetyl-CoA <=> CoA + 3-Oxododecanoyl-CoA (R04742, EC 2.3.1.16). Catalysed by acetyl-CoA acyltransferase: LSCM4_03255, LSCM4_03256, LSCM4_03257, LSCM4_03258, LSCM4_03259, LSCM4_03260, LSCM4_03261, LSCM4_03262, LSCM4_03263, LSCM4_03264, LSCM4_03265, LSCM4_04697.
(13) Decanoyl-CoA <=> trans-Dec-2-enoyl-CoA. Decanoyl-CoA + FAD <=> trans-Dec-2-enoyl-CoA + FADH2 (R04754, EC 1.3.8.7). Catalysed by acyl-CoA dehydrogenase: LSCM4_07795.
(14) trans-Dec-2-enoyl-CoA <=> (S)-Hydroxydecanoyl-CoA. (S)-Hydroxydecanoyl-CoA <=> trans-Dec-2-enoyl-CoA + H2O (R04744, EC 4.2.1.17). Catalysed by enoyl-CoA hydratase: LSCM4_03676.
(15) (S)-Hydroxydecanoyl-CoA <=> 3-Oxodecanoyl-CoA. (S)-Hydroxydecanoyl-CoA + NAD+ <=> 3-Oxodecanoyl-CoA + NADH + H+ (R04743, EC 1.1.1.35). Catalysed by 3-hydroxyacyl-CoA dehydrogenase: LSCM4_00115.
(16) 3-Oxodecanoyl-CoA <=> Octanoyl-CoA + Acetyl-CoA. Octanoyl-CoA + Acetyl-CoA <=> CoA + 3-Oxodecanoyl-CoA (R03778, EC 2.3.1.16). Catalysed by acetyl-CoA acyltransferase: LSCM4_03255, LSCM4_03256, LSCM4_03257, LSCM4_03258, LSCM4_03259, LSCM4_03260, LSCM4_03261, LSCM4_03262, LSCM4_03263, LSCM4_03264, LSCM4_03265, LSCM4_04697.
(17) Octanoyl-CoA <=> trans-Oct-2-enoyl-CoA. Octanoyl-CoA + FAD <=> trans-Oct-2-enoyl-CoA + FADH2 (R03777, EC 1.3.8.7). Catalysed by acyl-CoA dehydrogenase: LSCM4_07795.
(18) trans-Oct-2-enoyl-CoA <=> (S)-3-Hydroxyoctanoyl-CoA. (S)-3-Hydroxyoctanoyl-CoA <=> trans-Oct-2-enoyl-CoA + H2O (R04746, EC 4.2.1.17). Catalysed by enoyl-CoA hydratase: LSCM4_03676.
(19) (S)-3-Hydroxyoctanoyl-CoA <=> 3-Oxooctanoyl-CoA. (S)-3-Hydroxyoctanoyl-CoA + NAD+ <=> 3-Oxooctanoyl-CoA + NADH + H+ (R04745, EC 1.1.1.35). Catalysed by 3-hydroxyacyl-CoA dehydrogenase: LSCM4_00115.
(20) 3-Oxooctanoyl-CoA <=> Hexanoyl-CoA + Acetyl-CoA. Hexanoyl-CoA + Acetyl-CoA <=> CoA + 3-Oxooctanoyl-CoA (R04747, EC 2.3.1.16). Catalysed by acetyl-CoA acyltransferase: LSCM4_03255, LSCM4_03256, LSCM4_03257, LSCM4_03258, LSCM4_03259, LSCM4_03260, LSCM4_03261, LSCM4_03262, LSCM4_03263, LSCM4_03264, LSCM4_03265, LSCM4_04697.
(21) Hexanoyl-CoA <=> trans-Hex-2-enoyl-CoA. Hexanoyl-CoA + FAD <=> trans-Hex-2-enoyl-CoA + FADH2 (R04751, EC 1.3.8.5, 1.3.8.7). Catalysed by acyl-CoA dehydrogenase: LSCM4_07795; short-chain 2-methylacyl-CoA dehydrogenase: LSCM4_01456 (92357443).
(22) trans-Hex-2-enoyl-CoA <=> (S)-Hydroxyhexanoyl-CoA. (S)-Hydroxyhexanoyl-CoA <=> trans-Hex-2-enoyl-CoA + H2O (R04749, EC 4.2.1.17). Catalysed by enoyl-CoA hydratase: LSCM4_03676.
(23) (S)-Hydroxyhexanoyl-CoA <=> 3-Oxohexanoyl-CoA. (S)-Hydroxyhexanoyl-CoA + NAD+ <=> 3-Oxohexanoyl-CoA + NADH + H+ (R04748, EC 1.1.1.35). Catalysed by 3-hydroxyacyl-CoA dehydrogenase: LSCM4_00115.
(24) 3-Oxohexanoyl-CoA <=> Butanoyl-CoA + Acetyl-CoA. Acetyl-CoA + Butanoyl-CoA <=> CoA + 3-Oxohexanoyl-CoA (R01177, EC 2.3.1.16). Catalysed by acetyl-CoA acyltransferase: LSCM4_03255, LSCM4_03256, LSCM4_03257, LSCM4_03258, LSCM4_03259, LSCM4_03260, LSCM4_03261, LSCM4_03262, LSCM4_03263, LSCM4_03264, LSCM4_03265, LSCM4_04697.
(25) Butanoyl-CoA <=> Crotonoyl-CoA. Butanoyl-CoA + FAD <=> FADH2 + Crotonoyl-CoA (R01175, EC 1.3.8.7). Catalysed by acyl-CoA dehydrogenase: LSCM4_07795; short-chain 2-methylacyl-CoA dehydrogenase: LSCM4_01456.
(26) Crotonoyl-CoA <=> (S)-3-Hydroxybutanoyl-CoA. (S)-3-Hydroxybutanoyl-CoA <=> Crotonoyl-CoA + H2O (R03026, EC 4.2.1.17). Catalysed by enoyl-CoA hydratase: LSCM4_03676.
(27) (S)-3-Hydroxybutanoyl-CoA <=> Acetoacetyl-CoA. (S)-3-Hydroxybutanoyl-CoA + NAD+ <=> Acetoacetyl-CoA + NADH + H+ (R01975, EC 1.1.1.35). Catalysed by 3-hydroxyacyl-CoA dehydrogenase: LSCM4_00115.
(28) Acetoacetyl-CoA <=> Acetyl-CoA. 2 Acetyl-CoA <=> CoA + Acetoacetyl-CoA (R00238, EC 2.3.1.16). Catalysed by acetyl-CoA acyltransferase: LSCM4_03255, LSCM4_03256, LSCM4_03257, LSCM4_03258, LSCM4_03259, LSCM4_03260, LSCM4_03261, LSCM4_03262, LSCM4_03263, LSCM4_03264, LSCM4_03265, LSCM4_04697.

[Reaction sequence 2 (genes listed for only part of it)]
(1) L-Methionine <=> S-Adenosyl-L-methionine. Orthophosphate + Diphosphate + S-Adenosyl-L-methionine <=> ATP + L-Methionine + H2O (R00177, EC 2.5.1.6). Catalysed by S-adenosylmethionine synthetase: LSCM4_02282 (92358249), LSCM4_02284 (92358251).
(2) S-Adenosyl-L-methionine <=> S-Adenosylmethioninamine. S-Adenosyl-L-methionine + H+ <=> S-Adenosylmethioninamine + CO2 (R00178, EC 4.1.1.50). Catalysed by S-adenosylmethionine decarboxylase: LSCM4_02238 (92358206).
(3) S-Adenosylmethioninamine <=> 5'-Methylthioadenosine. S-Adenosylmethioninamine + Putrescine <=> 5'-Methylthioadenosine + Spermidine (R01920, EC 2.5.1.16). Catalysed by spermidine synthase: LSCM4_07515 (92363335).
(4) 5'-Methylthioadenosine <=> 5-Methylthio-D-ribose. Reaction R01401. No gene is listed for this step.
(5) 5-Methylthio-D-ribose <=> S-Methyl-5-thio-D-ribose 1-phosphate. Reaction R04143. No gene is listed for this step.
Alternative to steps 4-5: 5'-Methylthioadenosine <=> S-Methyl-5-thio-D-ribose 1-phosphate. 5'-Methylthioadenosine + Orthophosphate <=> Adenine + S-Methyl-5-thio-D-ribose 1-phosphate (R01402, EC 2.4.2.28). Catalysed by 5'-methylthioadenosine phosphorylase: LSCM4_08088 (92363898).
(6) S-Methyl-5-thio-D-ribose 1-phosphate <=> S-Methyl-5-thio-D-ribulose 1-phosphate (R04420, EC 5.3.1.23). Catalysed by methylthioribose-1-phosphate isomerase: LSCM4_00529 (92356541).
(7) S-Methyl-5-thio-D-ribulose 1-phosphate <=> 2,3-Diketo-5-methylthiopentyl-1-phosphate. S-Methyl-5-thio-D-ribulose 1-phosphate <=> 2,3-Diketo-5-methylthiopentyl-1-phosphate + H2O (R07392, EC 4.2.1.109). Catalysed by methylthioribulose-1-phosphate dehydratase: LSCM4_03938 (92359865).
(8) 2,3-Diketo-5-methylthiopentyl-1-phosphate <=> 2-Hydroxy-3-keto-5-methylthiopentenyl-1-phosphate. Reaction R07393. No gene is listed for this step.
(9) 2-Hydroxy-3-keto-5-methylthiopentenyl-1-phosphate <=> 1,2-Dihydroxy-5-(methylthio)pent-1-en-3-one. Reaction R07394. No gene is listed for this step.
Alternative to steps 8-9: 2,3-Diketo-5-methylthiopentyl-1-phosphate <=> 1,2-Dihydroxy-5-(methylthio)pent-1-en-3-one. 2,3-Diketo-5-methylthiopentyl-1-phosphate + H2O <=> 1,2-Dihydroxy-5-(methylthio)pent-1-en-3-one + Orthophosphate (R07395, EC 3.1.3.77). Catalysed by enolase-phosphatase E1: LSCM4_00628 (92356639).
(10) 1,2-Dihydroxy-5-(methylthio)pent-1-en-3-one <=> 4-Methylthio-2-oxobutanoic acid. 1,2-Dihydroxy-5-(methylthio)pent-1-en-3-one + Oxygen <=> 4-Methylthio-2-oxobutanoic acid + Formate (R07364, EC 1.13.11.54). Catalysed by 1,2-dihydroxy-3-keto-5-methylthiopentene dioxygenase: LSCM4_01176 (92357173), LSCM4_06172 (92362031).
(11) 4-Methylthio-2-oxobutanoic acid <=> L-Methionine. 4-Methylthio-2-oxobutanoic acid + L-Glutamate <=> L-Methionine + 2-Oxoglutarate (R07396, EC 2.6.1.5). Catalysed by tyrosine aminotransferase: LSCM4_00246 (92356269), LSCM4_00248 (92356271), LSCM4_00249 (92356272).

[Reaction sequence 3]
(1) ADP <=> dADP. dADP + Thioredoxin disulfide + H2O <=> Thioredoxin + ADP (R02017, EC 1.17.4.1). Catalysed by ribonucleoside-diphosphate reductase subunit M1: LSCM4_03832 (92359761); ribonucleoside-diphosphate reductase subunit M2: LSCM4_01873 (92357849), LSCM4_04285 (92360206).
(2) dADP <=> dATP. ATP + dADP <=> ADP + dATP (R01137, EC 2.7.4.6). Catalysed by nucleoside-diphosphate kinase: LSCM4_01025 (92357025), LSCM4_01588 (92357570), LSCM4_02981 (92358934), LSCM4_02982 (92358935).
(3) New starting compound: GDP <=> dGDP. dGDP + Thioredoxin disulfide + H2O <=> GDP + Thioredoxin (R02019, EC 1.17.4.1). Catalysed by ribonucleoside-diphosphate reductase subunit M1: LSCM4_03832; ribonucleoside-diphosphate reductase subunit M2: LSCM4_01873, LSCM4_04285.
(4) dGDP <=> dGTP. ATP + dGDP <=> ADP + dGTP (R01857, EC 2.7.4.6). Catalysed by nucleoside-diphosphate kinase: LSCM4_01025, LSCM4_01588, LSCM4_02981, LSCM4_02982.
(5) New starting compound: CDP <=> dCDP. dCDP + Thioredoxin disulfide + H2O <=> Thioredoxin + CDP (R02024, EC 1.17.4.1). Catalysed by ribonucleoside-diphosphate reductase subunit M1: LSCM4_03832; ribonucleoside-diphosphate reductase subunit M2: LSCM4_01873, LSCM4_04285.
(6) dCDP <=> dCTP. ATP + dCDP <=> ADP + dCTP (R02326, EC 2.7.4.6). Catalysed by nucleoside-diphosphate kinase: LSCM4_01025, LSCM4_01588, LSCM4_02981, LSCM4_02982.
(7) New starting compound: UDP <=> dUDP. dUDP + Thioredoxin disulfide + H2O <=> Thioredoxin + UDP (R02018, EC 1.17.4.1). Catalysed by ribonucleoside-diphosphate reductase subunit M1: LSCM4_03832; ribonucleoside-diphosphate reductase subunit M2: LSCM4_01873, LSCM4_04285.
(8) dUDP <=> dUTP. ATP + dUDP <=> ADP + dUTP (R02331, EC 2.7.4.6). Catalysed by nucleoside-diphosphate kinase: LSCM4_01025, LSCM4_01588, LSCM4_02981, LSCM4_02982.

[Reaction sequence 4]
(1) Oxaloacetate <=> Phosphoenolpyruvate. ATP + Oxaloacetate <=> ADP + Phosphoenolpyruvate + CO2 (R00341, EC 4.1.1.49). Catalysed by phosphoenolpyruvate carboxykinase (ATP): LSCM4_04258 (92360179), LSCM4_04259 (92360180).
(2) Phosphoenolpyruvate <=> 2-Phospho-D-glycerate. 2-Phospho-D-glycerate <=> Phosphoenolpyruvate + H2O (R00658, EC 4.2.1.11). Catalysed by enolase 1/2/3: LSCM4_03065 (92359017), LSCM4_04943 (92360852), LSCM4_04944 (92360853), LSCM4_04945 (92360854), LSCM4_04946 (92360855), LSCM4_04947 (92360856), LSCM4_04948 (92360857), LSCM4_04982 (92360891), LSCM4_04983 (92360892).
(3) 2-Phospho-D-glycerate <=> 3-Phospho-D-glycerate (R01518, EC 5.4.2.12). Catalysed by 2,3-bisphosphoglycerate-independent phosphoglycerate mutase: LSCM4_00711 (92356720).
(4) 3-Phospho-D-glycerate <=> 3-Phospho-D-glyceroyl phosphate. ATP + 3-Phospho-D-glycerate <=> ADP + 3-Phospho-D-glyceroyl phosphate (R01512, EC 2.7.2.3). Catalysed by phosphoglycerate kinase: LSCM4_02267 (92358234), LSCM4_06083 (92361942), LSCM4_06084 (92361943).
(5) 3-Phospho-D-glyceroyl phosphate <=> D-Glyceraldehyde 3-phosphate. D-Glyceraldehyde 3-phosphate + Orthophosphate + NAD+ <=> 3-Phospho-D-glyceroyl phosphate + NADH + H+ (R01061, EC 1.2.1.12). Catalysed by glyceraldehyde 3-phosphate dehydrogenase (phosphorylating): LSCM4_00247 (92356270), LSCM4_01678 (92357659), LSCM4_02220 (92358188), LSCM4_02221 (92358189), LSCM4_02222 (92358190), LSCM4_02223 (92358191).
(6) D-Glyceraldehyde 3-phosphate <=> Glycerone phosphate (R01015, EC 5.3.1.1). Catalysed by triosephosphate isomerase (TIM): LSCM4_05371 (92361248).
(7) Glycerone phosphate + D-Glyceraldehyde 3-phosphate <=> D-Fructose 1,6-bisphosphate. D-Fructose 1,6-bisphosphate <=> Glycerone phosphate + D-Glyceraldehyde 3-phosphate (R01068, EC 4.1.2.13). Catalysed by fructose-bisphosphate aldolase, class I: LSCM4_00127 (92356151), LSCM4_00128 (92356152), LSCM4_00129 (92356153).
(8) D-Fructose 1,6-bisphosphate <=> D-Fructose 6-phosphate. D-Fructose 1,6-bisphosphate + H2O <=> D-Fructose 6-phosphate + Orthophosphate (R00762, EC 3.1.3.11). Catalysed by fructose-1,6-bisphosphatase I: LSCM4_07575 (92363393).

[Reaction sequence 5]
(1) Oxaloacetate + Acetyl-CoA <=> Citrate. Citrate + CoA <=> Acetyl-CoA + H2O + Oxaloacetate (R00351, EC 2.3.3.1). Catalysed by citrate synthase: LSCM4_07071 (92362910), LSCM4_07072 (92362911).
(2) Citrate <=> Isocitrate. Citrate <=> cis-Aconitate + H2O (R01325, EC 4.2.1.3). Catalysed by aconitate hydratase: LSCM4_07053 (92362892). Then: Isocitrate <=> cis-Aconitate + H2O (R01900, EC 4.2.1.3). Catalysed by aconitate hydratase: LSCM4_07053. Alternatively: Citrate <=> Isocitrate (R01324, EC 4.2.1.3). Catalysed by aconitate hydratase: LSCM4_07053.
(3) Isocitrate <=> 2-Oxoglutarate. Isocitrate + NADP+ <=> Oxalosuccinate + NADPH + H+ (R01899, EC 1.1.1.42). Catalysed by isocitrate dehydrogenase: LSCM4_02582 (92358543), LSCM4_06576 (92362427). Then: Oxalosuccinate <=> 2-Oxoglutarate + CO2 (R00268, EC 1.1.1.42). Catalysed by isocitrate dehydrogenase: LSCM4_02582, LSCM4_06576. Alternatively: Isocitrate + NADP+ <=> 2-Oxoglutarate + CO2 + NADPH + H+ (R00267, EC 1.1.1.42). Catalysed by isocitrate dehydrogenase: LSCM4_02582, LSCM4_06576.

[Reaction sequence 6]
(1) UDP <=> dUDP. Reaction R02018 (LSCM4_03832, LSCM4_01873, LSCM4_04285), as in step 7 of reaction sequence 3.
(2) dUDP <=> dUTP. Reaction R02331 (LSCM4_01025, LSCM4_01588, LSCM4_02981, LSCM4_02982), as in step 8 of reaction sequence 3.
(3) dUTP <=> dUMP. dUTP + H2O <=> dUMP + Diphosphate (R02100, EC 3.6.1.23). Catalysed by dUTP diphosphatase: LSCM4_07754 (92363566).
(4) dUMP <=> dTMP. dUMP + 5,10-Methylenetetrahydrofolate <=> Dihydrofolate + dTMP (R02101, EC 2.1.1.45). Catalysed by dihydrofolate reductase / thymidylate synthase: LSCM4_07793 (92363604).
(5) dTMP <=> dTDP. ATP + dTMP <=> ADP + dTDP (R02094, EC 2.7.4.9). Catalysed by dTMP kinase: LSCM4_06549 (92362400).
(6) dTDP <=> dTTP. ATP + dTDP <=> ADP + dTTP (R02093, EC 2.7.4.6). Catalysed by nucleoside-diphosphate kinase: LSCM4_01025, LSCM4_01588, LSCM4_02981, LSCM4_02982.

[Reaction sequence 7]
(1) IMP <=> Xanthosine 5'-phosphate. IMP + NAD+ + H2O <=> Xanthosine 5'-phosphate + NADH + H+ (R01130, EC 1.1.1.205). Catalysed by IMP dehydrogenase: LSCM4_06534 (92362385).
(2) Xanthosine 5'-phosphate <=> GMP. ATP + Xanthosine 5'-phosphate + Ammonia <=> AMP + Diphosphate + GMP (R01230, EC 6.3.5.2). Catalysed by GMP synthase (glutamine-hydrolysing): LSCM4_01757 (92357736). Alternatively: ATP + Xanthosine 5'-phosphate + L-Glutamine + H2O <=> AMP + Diphosphate + GMP + L-Glutamate (R01231, EC 6.3.5.2). Catalysed by GMP synthase (glutamine-hydrolysing): LSCM4_01757.
(3) GMP <=> GDP. ATP + GMP <=> ADP + GDP (R00332, EC 2.7.4.8). Catalysed by guanylate kinase: LSCM4_00236 (92356259), LSCM4_02424 (92358388).
(4) GDP <=> GTP. ATP + GDP <=> ADP + GTP (R00330, EC 2.7.4.6). Catalysed by nucleoside-diphosphate kinase: LSCM4_01025, LSCM4_01588, LSCM4_02981, LSCM4_02982.

[Reaction sequence 8]
(1) beta-D-Glucose 6-phosphate <=> D-Glucono-1,5-lactone 6-phosphate. beta-D-Glucose 6-phosphate + NADP+ <=> D-Glucono-1,5-lactone 6-phosphate + NADPH + H+ (R02736, EC 1.1.1.363, 1.1.1.49). Catalysed by glucose-6-phosphate 1-dehydrogenase: LSCM4_00765 (92356773). Alternatively: beta-D-Glucose 6-phosphate + NAD+ <=> D-Glucono-1,5-lactone 6-phosphate + NADH + H+ (R10907, EC 1.1.1.363). Catalysed by glucose-6-phosphate 1-dehydrogenase: LSCM4_00765.
(2) D-Glucono-1,5-lactone 6-phosphate <=> 6-Phospho-D-gluconate. D-Glucono-1,5-lactone 6-phosphate + H2O <=> 6-Phospho-D-gluconate (R02035, EC 3.1.1.31). Catalysed by 6-phosphogluconolactonase: LSCM4_05281 (92361163).
(3) 6-Phospho-D-gluconate <=> D-Ribulose 5-phosphate. 6-Phospho-D-gluconate + NADP+ <=> D-Ribulose 5-phosphate + CO2 + NADPH + H+ (R01528, EC 1.1.1.44). Catalysed by 6-phosphogluconate dehydrogenase: LSCM4_01525 (92357508). Alternatively: 6-Phospho-D-gluconate + NAD+ <=> D-Ribulose 5-phosphate + CO2 + NADH + H+ (R10221, EC 1.1.1.343). Catalysed by 6-phosphogluconate dehydrogenase: LSCM4_01525.

[Reaction sequence 9]
(1) D-Fructose 6-phosphate + D-Glyceraldehyde 3-phosphate <=> D-Erythrose 4-phosphate + D-Xylulose 5-phosphate (R01067, EC 2.2.1.1). Catalysed by transketolase: LSCM4_05501 (92361374).
(2) D-Erythrose 4-phosphate + D-Fructose 6-phosphate <=> Sedoheptulose 7-phosphate + D-Glyceraldehyde 3-phosphate. Sedoheptulose 7-phosphate + D-Glyceraldehyde 3-phosphate <=> D-Erythrose 4-phosphate + D-Fructose 6-phosphate (R08575, EC 2.2.1.2). Catalysed by transaldolase: LSCM4_05611 (92361481).
(3) Sedoheptulose 7-phosphate + D-Glyceraldehyde 3-phosphate <=> D-Ribose 5-phosphate + D-Xylulose 5-phosphate (R01641, EC 2.2.1.1). Catalysed by transketolase: LSCM4_05501.
(4) D-Xylulose 5-phosphate <=> D-Ribulose 5-phosphate. D-Ribulose 5-phosphate <=> D-Xylulose 5-phosphate (R01529, EC 5.1.3.1). Catalysed by ribulose-phosphate 3-epimerase: LSCM4_01562 (92357544), LSCM4_02475 (92358438).
(5) D-Ribulose 5-phosphate <=> D-Ribose 5-phosphate. D-Ribose 5-phosphate <=> D-Ribulose 5-phosphate (R01056, EC 5.3.1.6). Catalysed by ribose 5-phosphate isomerase B: LSCM4_03953 (92359879).

[Reaction sequence 10]
(1) L-Methionine <=> S-Adenosyl-L-methionine. Reaction R00177 (LSCM4_02282, LSCM4_02284), as in step 1 of reaction sequence 2.
(2) S-Adenosyl-L-methionine <=> S-Adenosyl-L-homocysteine. S-Adenosyl-L-methionine + DNA cytosine <=> S-Adenosyl-L-homocysteine + 5-Methylcytosine in DNA (R04858, EC 2.1.1.37). Catalysed by DNA (cytosine-5)-methyltransferase 1: LSCM4_04472 (92360390).
(3) S-Adenosyl-L-homocysteine <=> L-Homocysteine. S-Adenosyl-L-homocysteine + H2O <=> Adenosine + L-Homocysteine (R00192, EC 3.13.2.1). Catalysed by adenosylhomocysteinase: LSCM4_00422 (92356438).
(4) L-Serine + L-Homocysteine <=> L-Cystathionine. L-Serine + L-Homocysteine <=> L-Cystathionine + H2O (R01290, EC 4.2.1.22). Catalysed by cystathionine beta-synthase: LSCM4_06868 (92362713).

[Reaction sequence 11]
(1) IMP <=> N6-(1,2-Dicarboxyethyl)-AMP. GTP + IMP + L-Aspartate <=> GDP + Orthophosphate + N6-(1,2-Dicarboxyethyl)-AMP (R01135, EC 6.3.4.4). Catalysed by adenylosuccinate synthase: LSCM4_07950 (92363760).
(2) N6-(1,2-Dicarboxyethyl)-AMP <=> AMP. N6-(1,2-Dicarboxyethyl)-AMP <=> Fumarate + AMP (R01083, EC 4.3.2.2). Catalysed by adenylosuccinate lyase: LSCM4_07502 (92363323).
(3) AMP <=> ADP. ATP + AMP <=> 2 ADP (R00127, EC 2.7.4.3). Catalysed by adenylate kinase: LSCM4_00137 (92356160), LSCM4_00770 (92356778), LSCM4_00771 (92356779), LSCM4_04598 (92360515), LSCM4_05857 (92361721), LSCM4_07555 (92363373); adenylate kinase: LSCM4_02107 (92358077).
(4) ADP <=> ATP. ATP + NDP <=> ADP + Nucleoside triphosphate (R00331, EC 2.7.4.6). Catalysed by nucleoside-diphosphate kinase: LSCM4_01025, LSCM4_01588, LSCM4_02981, LSCM4_02982.

[Reaction sequence 12]
(1) Tetrahydrofolate <=> 5,10-Methylenetetrahydrofolate. 5,10-Methylenetetrahydrofolate + Glycine + H2O <=> Tetrahydrofolate + L-Serine (R00945, EC 2.1.2.1). Catalysed by glycine hydroxymethyltransferase: LSCM4_03999 (92359925), LSCM4_04964 (92360873).
(2) 5,10-Methylenetetrahydrofolate <=> 5,10-Methenyltetrahydrofolate. 5,10-Methylenetetrahydrofolate + NADP+ <=> 5,10-Methenyltetrahydrofolate + NADPH (R01220, EC 1.5.1.5). Catalysed by methylenetetrahydrofolate dehydrogenase (NADP+) / methenyltetrahydrofolate cyclohydrolase / formyltetrahydrofolate synthetase: LSCM4_02176 (92358144).
(3) 5,10-Methenyltetrahydrofolate <=> 10-Formyltetrahydrofolate. 5,10-Methenyltetrahydrofolate + H2O <=> 10-Formyltetrahydrofolate + H+ (R01655, EC 3.5.4.9). Catalysed by methylenetetrahydrofolate dehydrogenase (NADP+) / methenyltetrahydrofolate cyclohydrolase / formyltetrahydrofolate synthetase: LSCM4_02176.
(4) 10-Formyltetrahydrofolate <=> Tetrahydrofolate. Tetrahydrofolate + Formate + ATP <=> ADP + Orthophosphate + 10-Formyltetrahydrofolate (R00943, EC 6.3.4.3). Catalysed by methylenetetrahydrofolate dehydrogenase (NADP+) / methenyltetrahydrofolate cyclohydrolase / formyltetrahydrofolate synthetase: LSCM4_02176.

[Reaction sequence 13]
(1) Glycine + Lipoylprotein <=> [Protein]-S8-aminomethyldihydrolipoyllysine + CO2 (R03425, EC 1.4.4.2). Catalysed by glycine cleavage system P protein (glycine dehydrogenase): LSCM4_04987 (92360896).
(2) [Protein]-S8-aminomethyldihydrolipoyllysine + Tetrahydrofolate <=> Dihydrolipoylprotein + 5,10-Methylenetetrahydrofolate + Ammonia (R04125, EC 2.1.2.10). Catalysed by glycine cleavage system T protein (aminomethyltransferase): LSCM4_00411 (92356427).
(3) Dihydrolipoylprotein <=> Lipoylprotein. Dihydrolipoylprotein + NAD+ <=> Lipoylprotein + NADH + H+ (R03815, EC 1.8.1.4). Catalysed by dihydrolipoyl dehydrogenase: LSCM4_03026 (92358979), LSCM4_03372 (92359314), LSCM4_03629 (92359560).
(4) From the substrate of step 2: Glycine + Tetrahydrofolate <=> Ammonia + 5,10-Methylenetetrahydrofolate. Glycine + Tetrahydrofolate + NAD+ <=> 5,10-Methylenetetrahydrofolate + Ammonia + CO2 + NADH + H+ (R01221, EC 1.4.1.27). Catalysed by glycine cleavage system P protein (glycine dehydrogenase): LSCM4_04987; dihydrolipoyl dehydrogenase: LSCM4_03026, LSCM4_03372, LSCM4_03629; glycine cleavage system T protein (aminomethyltransferase): LSCM4_00411; glycine cleavage system H protein: LSCM4_01675 (92357657).

[Reaction sequence 14]
(1) Octanoyl-[acp] <=> [Lipoyl-carrier protein E2]-N6-octanoyl-L-lysine. Octanoyl-[acp] + Lipoyl-carrier protein E2 <=> [Lipoyl-carrier protein E2]-N6-octanoyl-L-lysine + Acyl-carrier protein (R12427, EC 2.3.1.181). Catalysed by lipoyl(octanoyl) transferase: LSCM4_00329 (92356347).
(2) [Lipoyl-carrier protein E2]-N6-octanoyl-L-lysine <=> Enzyme N6-(dihydrolipoyl)lysine. [Lipoyl-carrier protein E2]-N6-octanoyl-L-lysine + [Fe-S] cluster scaffold protein carrying a [4Fe-4S]2+ cluster + 2 S-Adenosyl-L-methionine + 2 Reduced [2Fe-2S] ferredoxin + 8 H+ <=> Enzyme N6-(dihydrolipoyl)lysine + [Fe-S] cluster scaffold protein + 2 Hydrogen sulfide + 4 Fe2+ + 2 L-Methionine + 2 5'-Deoxyadenosine + 2 Oxidized [2Fe-2S] ferredoxin (R12423, EC 2.8.1.8). Catalysed by lipoyl synthase: LSCM4_06418 (92362273).
(3) From the substrate of step 1: Octanoyl-[acp] <=> [Glycine cleavage system H]-N6-octanoyl-L-lysine. Octanoyl-[acp] + Glycine cleavage system H <=> [Glycine cleavage system H]-N6-octanoyl-L-lysine + Acyl-carrier protein (R12428, EC 2.3.1.181). Catalysed by lipoyl(octanoyl) transferase: LSCM4_00329.
(4) [Glycine cleavage system H]-N6-octanoyl-L-lysine <=> Dihydrolipoylprotein. [Glycine cleavage system H]-N6-octanoyl-L-lysine + [Fe-S] cluster scaffold protein carrying a [4Fe-4S]2+ cluster + 2 S-Adenosyl-L-methionine + 2 Reduced [2Fe-2S] ferredoxin + 8 H+ <=> Dihydrolipoylprotein + [Fe-S] cluster scaffold protein + 2 Hydrogen sulfide + 4 Fe2+ + 2 L-Methionine + 2 5'-Deoxyadenosine + 2 Oxidized [2Fe-2S] ferredoxin (R12424, EC 2.8.1.8). Catalysed by lipoyl synthase: LSCM4_06418.

[Reaction sequence 15]
(1) L-Glutamate <=> L-Glutamyl 5-phosphate. ATP + L-Glutamate <=> ADP + L-Glutamyl 5-phosphate (R00239, EC 2.7.2.11). Catalysed by glutamate 5-kinase: LSCM4_05282 (92361164), LSCM4_06213 (92362071).
(2) L-Glutamyl 5-phosphate <=> L-Glutamate 5-semialdehyde. L-Glutamate 5-semialdehyde + Orthophosphate + NADP+ <=> L-Glutamyl 5-phosphate + NADPH + H+ (R03313, EC 1.2.1.41). Catalysed by glutamate-5-semialdehyde dehydrogenase: LSCM4_03008 (92358961).
(3) L-Glutamate 5-semialdehyde <=> (S)-1-Pyrroline-5-carboxylate. L-Glutamate 5-semialdehyde <=> (S)-1-Pyrroline-5-carboxylate + H2O (R03314). Non-enzymatic.
(4) (S)-1-Pyrroline-5-carboxylate <=> L-Proline. L-Proline + NADP+ <=> (S)-1-Pyrroline-5-carboxylate + NADPH + H+ (R01251, EC 1.5.1.2). Catalysed by pyrroline-5-carboxylate reductase: LSCM4_08002 (92363812).

[Reaction sequence 16]
(1) Propanoyl-CoA <=> (S)-Methylmalonyl-CoA. ATP + Propanoyl-CoA + HCO3- <=> ADP + Orthophosphate + (S)-Methylmalonyl-CoA (R01859, EC 6.4.1.3). Catalysed by propionyl-CoA carboxylase alpha subunit: LSCM4_08302 (92364105); propionyl-CoA carboxylase beta subunit: LSCM4_03786 (92359716).
(2) (S)-Methylmalonyl-CoA <=> (R)-Methylmalonyl-CoA. (R)-Methylmalonyl-CoA <=> (S)-Methylmalonyl-CoA (R02765, EC 5.1.99.1). Catalysed by methylmalonyl-CoA/ethylmalonyl-CoA epimerase: LSCM4_04986 (92360895).
(3) (R)-Methylmalonyl-CoA <=> Succinyl-CoA (R00833, EC 5.4.99.2). Catalysed by methylmalonyl-CoA mutase: LSCM4_04103 (92360026).

[Reaction sequence 17]
(1) alpha-D-Glucose <=> alpha-D-Glucose 6-phosphate. ATP + alpha-D-Glucose <=> ADP + alpha-D-Glucose 6-phosphate (R01786, EC 2.7.1.1, 2.7.1.2). Catalysed by hexokinase: LSCM4_05734 (92361600), LSCM4_05736 (92361601); glucokinase: LSCM4_00242 (92356265), LSCM4_00243 (92356266).
(2) alpha-D-Glucose 6-phosphate <=> D-Glucose 1-phosphate. D-Glucose 1-phosphate <=> alpha-D-Glucose 6-phosphate (R00959, EC 5.4.2.2). Catalysed by phosphoglucomutase: LSCM4_01106 (92357105), LSCM4_05780 (92361644).
(3) D-Glucose 1-phosphate <=> UDP-glucose. UTP + D-Glucose 1-phosphate <=> Diphosphate + UDP-glucose (R00289, EC 2.7.7.64, 2.7.7.9). Catalysed by UTP--glucose-1-phosphate uridylyltransferase: LSCM4_07101 (92362939); UDP-sugar pyrophosphorylase: LSCM4_06964 (92362805).

[Reaction sequence 18]
(1) Phosphatidylethanolamine <=> Phosphatidyl-N-methylethanolamine. S-Adenosyl-L-methionine + Phosphatidylethanolamine <=> S-Adenosyl-L-homocysteine + Phosphatidyl-N-methylethanolamine (R02056, EC 2.1.1.17). Catalysed by phosphatidylethanolamine/phosphatidyl-N-methylethanolamine N-methyltransferase: LSCM4_03336 (92359281); phosphatidylethanolamine N-methyltransferase: LSCM4_03429 (92359368).
(2) Phosphatidyl-N-methylethanolamine <=> Phosphatidyl-N-dimethylethanolamine. S-Adenosyl-L-methionine + Phosphatidyl-N-methylethanolamine <=> S-Adenosyl-L-homocysteine + Phosphatidyl-N-dimethylethanolamine (R03424, EC 2.1.1.71). Catalysed by phosphatidylethanolamine/phosphatidyl-N-methylethanolamine N-methyltransferase: LSCM4_03336.
(3) Phosphatidyl-N-dimethylethanolamine <=> Phosphatidylcholine. S-Adenosyl-L-methionine + Phosphatidyl-N-dimethylethanolamine <=> S-Adenosyl-L-homocysteine + Phosphatidylcholine (R01320, EC 2.1.1.71). Catalysed by phosphatidylethanolamine/phosphatidyl-N-methylethanolamine N-methyltransferase: LSCM4_03336.

[Reaction sequence 19]
(1) D-Mannose <=> D-Mannose 6-phosphate. ATP + D-Mannose <=> ADP + D-Mannose 6-phosphate (R01326, EC 2.7.1.1). Catalysed by hexokinase: LSCM4_05734, LSCM4_05736.
(2) D-Mannose 6-phosphate <=> D-Mannose 1-phosphate (R01818, EC 5.4.2.8). Catalysed by phosphomannomutase: LSCM4_00202 (92356225).
(3) D-Mannose 1-phosphate <=> GDP-mannose. GTP + D-Mannose 1-phosphate <=> Diphosphate + GDP-mannose (R00885, EC 2.7.7.13). Catalysed by mannose-1-phosphate guanylyltransferase: LSCM4_04620 (92360536).

[Reaction sequence 20]
(1) L-Serine <=> O-Acetyl-L-serine. L-Serine + Acetyl-CoA <=> O-Acetyl-L-serine + CoA (R00586, EC 2.3.1.30). Catalysed by serine O-acetyltransferase: LSCM4_01015 (92357015).
(2) O-Acetyl-L-serine + Hydrogen sulfide <=> L-Cysteine. O-Acetyl-L-serine + Hydrogen sulfide <=> L-Cysteine + Acetate (R00897, EC 2.5.1.47). Catalysed by cysteine synthase: LSCM4_00386 (92356402).

[Reaction sequence 21]
(1) L-Arginine <=> L-Ornithine. L-Arginine + H2O <=> L-Ornithine + Urea (R00551, EC 3.5.3.1). Catalysed by arginase: LSCM4_01321 (92357310).
(2) L-Ornithine <=> Putrescine. L-Ornithine <=> Putrescine + CO2 (R00670, EC 4.1.1.17). Catalysed by ornithine decarboxylase: LSCM4_07622 (92363436).

[Reaction sequence 22]
(1) L-Proline <=> (S)-1-Pyrroline-5-carboxylate. L-Proline + Quinone <=> (S)-1-Pyrroline-5-carboxylate + Hydroquinone (R01253, EC 1.5.5.2). Catalysed by proline dehydrogenase: LSCM4_05148 (92361052).
(2) (S)-1-Pyrroline-5-carboxylate <=> L-Glutamate 5-semialdehyde. L-Glutamate 5-semialdehyde <=> (S)-1-Pyrroline-5-carboxylate + H2O (R03314). Non-enzymatic.
(3) L-Glutamate 5-semialdehyde <=> L-Glutamate. L-Glutamate 5-semialdehyde + NADP+ + H2O <=> L-Glutamate + NADPH + H+ (R13148, EC 1.2.1.88). Catalysed by 1-pyrroline-5-carboxylate dehydrogenase: LSCM4_08217 (92364021).

[Reaction sequence 23]
(1) UDP-glucose <=> UDP-alpha-D-galactose (R00291, EC 5.1.3.2). Catalysed by UDP-glucose 4-epimerase: LSCM4_02556 (92358517).
(2) UDP-alpha-D-galactose <=> UDP-alpha-D-galactofuranose (R00505, EC 5.4.99.9). Catalysed by UDP-galactopyranose mutase: LSCM4_07022 (92362861).

Name of this pathway: Metabolic pathways - Leishmania orientalis
KEGG pathway loi01100
Class: Pathway map
